Path2Models BMID000000141408: Ubiquinone and other terpenoid-quinone biosynthesis
Organism: Thioalkalimicrobium cyclicum (strain DSM 14477 / JCM 11371 / ALM1)
20 reactions and 11 genes.
The model assigns no subsystems; reactions are grouped by the KEGG pathway of their KEGG reaction, so a group may be only a fragment of its pathway. Arrows are two-way because the pipeline did not curate directions.

- H(+) + 2-methoxy-6-(all-trans-octaprenyl)phenol + S-adenosyl-L-homocysteine ⇌ S-adenosyl-L-methionine + 3-(all-trans-octaprenyl)benzene-1,2-diol in the intracellular. S-adenosyl-L-methionine:3-(all-trans-octaprenyl)benzene-1,2-diol 2-O-methyltransferase (EC 2.1.1.222, 2.1.1.64), encoded by Thicy_0821. KEGG R04988.
- 3-(all-trans-octaprenyl)benzene-1,2-diol + H2O + NADP(+) ⇌ H(+) + 2-octaprenylphenol + dioxygen + NADPH in the intracellular. R04987 (EC 1.14.13.-), encoded by Thicy_0363. KEGG R04987.
- H2O + NADP(+) + 2-Polyprenyl-6-hydroxyphenol ⇌ H(+) + dioxygen + 2-Polyprenylphenol + NADPH in the intracellular. 2-polyprenylphenol,NADPH:oxygen oxidoreductase (6-hydroxylating), encoded by Thicy_0363. KEGG R08768.
- H2O + 2-Polyprenyl-6-methoxy-1,4-benzoquinone ⇌ dioxygen + 2-Polyprenyl-6-methoxyphenol in the intracellular. R08773 (EC 1.14.13.-), encoded by Thicy_1157. KEGG R08773.
- H(+) + S-adenosyl-L-homocysteine + 2-Polyprenyl-6-methoxyphenol ⇌ S-adenosyl-L-methionine + 2-Polyprenyl-6-hydroxyphenol in the intracellular. S-adenosyl-L-methionine:3-polyprenylcatechol 1-O-methyltransferase (EC 2.1.1.222), encoded by Thicy_0821. KEGG R08769.
- S-adenosyl-L-homocysteine + Ubiquinone ⇌ S-adenosyl-L-methionine + 2-Polyprenyl-3-methyl-5-hydroxy-6-methoxy-1,4-benzoquinone in the intracellular. R08781 (EC 2.1.1.114, 2.1.1.64), encoded by Thicy_0821. KEGG R08781.
- H2O + NADP(+) + 2-Polyprenyl-3-methyl-5-hydroxy-6-methoxy-1,4-benzoquinone ⇌ H(+) + dioxygen + NADPH + 2-Polyprenyl-3-methyl-6-methoxy-1,4-benzoquinone in the intracellular. R08775 (EC 1.14.13.-), encoded by Thicy_1156. KEGG R08775.
- S-adenosyl-L-homocysteine + 2-Polyprenyl-3-methyl-6-methoxy-1,4-benzoquinone ⇌ S-adenosyl-L-methionine + 2-Polyprenyl-6-methoxy-1,4-benzoquinone in the intracellular. R08774 (EC 2.1.1.201), encoded by Thicy_0365. KEGG R08774.
- H(+) + S-adenosyl-L-homocysteine + Ubiquinone-8 ⇌ S-adenosyl-L-methionine + 5-hydroxy-6-methoxy-3-methyl-2-octaprenyl-1,4-benzoquinone in the intracellular. R05614 (EC 2.1.1.64), encoded by Thicy_0821. KEGG R05614.
- H2O + NADP(+) + 5-hydroxy-6-methoxy-3-methyl-2-octaprenyl-1,4-benzoquinone ⇌ H(+) + dioxygen + NADPH + 2-Octaprenyl-3-methyl-6-methoxy-1,4-benzoquinone in the intracellular. 2-Octaprenyl-3-methyl-6-methoxy-1,4-benzoquinone ,NADPH2:oxygen oxidoreductase (EC 1.14.13.-), encoded by Thicy_1156. KEGG R06146.
- H(+) + S-adenosyl-L-homocysteine + 2-Octaprenyl-3-methyl-6-methoxy-1,4-benzoquinone ⇌ S-adenosyl-L-methionine + 6-methoxy-2-octaprenyl-1,4-benzoquinone in the intracellular. methyltransferase (EC 2.1.1.163, 2.1.1.201), encoded by Thicy_0365. KEGG R04990.
- 2-methoxy-6-(all-trans-octaprenyl)phenol + dioxygen + NADPH ⇌ 6-methoxy-2-octaprenyl-1,4-benzoquinone + H2O + NADP(+) in the intracellular. R04989 (EC 1.14.13.-), encoded by Thicy_1157. KEGG R04989.
- H(+) + Phylloquinone + S-adenosyl-L-homocysteine ⇌ S-adenosyl-L-methionine + demethylphylloquinone in the intracellular. R06859 (EC 2.1.1.163), encoded by Thicy_0365. KEGG R06859.
- 1,4-dihydroxy-2-naphthoate + Phytyl diphosphate ⇌ diphosphate(3-) + CO(2) + demethylphylloquinone in the intracellular. R06858 (EC 2.5.1.-), encoded by Thicy_0747. KEGG R06858.
- 1,4-dihydroxy-2-naphthoate + all-trans-Octaprenyl diphosphate ⇌ diphosphate(3-) + CO(2) + 2-Demethylmenaquinone in the intracellular. all-trans-polyprenyl diphosphate:1,4-dihydroxy-2-naphthoate polyprenyltransferase (EC 2.5.1.74), encoded by Thicy_0747. KEGG R05617.
- H(+) + S-adenosyl-L-homocysteine + Menaquinone ⇌ S-adenosyl-L-methionine + 2-Demethylmenaquinone in the intracellular. S-adenosyl-L-methione:demethylmenaquinone methyltransferase (EC 2.1.1.163), encoded by Thicy_0365. KEGG R04993.
- H(+) + diphosphate(3-) + 4-Hydroxy-3-polyprenylbenzoate ⇌ 4-hydroxybenzoate + all-trans-Polyprenyl diphosphate in the intracellular. Polyisopentenylpyrolinate:4-hydroxybenzoate nonaprenyltransferase (EC 2.5.1.-, 2.5.1.39), encoded by Thicy_1603. KEGG R05000.
- 4-hydroxybenzoate + pyruvate ⇌ chorismate(2-) in the intracellular. chorismate pyruvate-lyase (4-hydroxybenzoate-forming) (EC 4.1.3.40), encoded by Thicy_0041. KEGG R01302.
- 4-hydroxybenzoate + all-trans-Octaprenyl diphosphate ⇌ diphosphate(3-) + 4-hydroxy-3-octaprenylbenzoate in the intracellular. all-trans-octaprenyl-diphosphate:4-hydroxybenzoate 3-octaprenyltransferase (EC 2.5.1.-, 2.5.1.39), encoded by Thicy_1603. KEGG R05615.
- 2-oxoglutarate + L-tyrosine zwitterion ⇌ 3-(4-hydroxyphenyl)pyruvate + L-glutamate in the intracellular. L-tyrosine:2-oxoglutarate aminotransferase (EC 2.6.1.1, 2.6.1.5, 2.6.1.57, 2.6.1.9), encoded by Thicy_1437 or Thicy_0480 or Thicy_0817. KEGG R00734.